One subsystem of C_acetobutylicum (DriesClose/Validation-PaRMMoSaHN), a genome-scale metabolic model of an organism or community that the file does not name: 6 reactions and 5 genes.

reaction | equation | compartment | EC | gene rule | PMID
1,2-Ethanediol:NAD+ oxidoreductase | NAD + 1,2-Ethanediol <=> H+ + NADH + Glycolaldehyde | cytosol | 1.1.1.77 | BCPNCO_19285 or BCPNCO_19415 or BCPNCO_19935 | -
Propane-1,2-diol:NAD+ oxidoreductase | NAD + 1,2-Propanediol <=> H+ + NADH + L-Lactaldehyde | cytosol | 1.1.1.77 | BCPNCO_19285 or BCPNCO_19415 or BCPNCO_19935 | -
(S)-Propane-1,2-diol:NAD+ oxidoreductase | NAD + (2S)-propane-1,2-diol <=> H+ + NADH + L-Lactaldehyde | cytosol | 1.1.1.77 | BCPNCO_19285 or BCPNCO_19415 or BCPNCO_19935 | -
(R)-Propane-1,2-diol:NAD+ oxidoreductase | NAD + (R)-1,2-Propanediol <=> H+ + NADH + D-Lactaldehyde | cytosol | 1.1.1.77 | BCPNCO_19285 or BCPNCO_19415 or BCPNCO_19935 | -
L-Rhamnofuranose:NAD+ 1-oxidoreductase | NAD + L-Rhamnofuranose <=> H+ + NADH + L-Rhamno-1,4-lactone | cytosol | 1.1.1.173 | BCPNCO_08170 or BCPNCO_18240 | -
L-fucose:NAD+ 1-oxidoreductase | NAD + L-Fucose <=> H+ + NADH + L-Fucono-1,5-lactone | cytosol | 1.1.1.173 | BCPNCO_08170 or BCPNCO_18240 | -

Genes: BCPNCO_19285, BCPNCO_19415, BCPNCO_19935, BCPNCO_08170, BCPNCO_18240

Subsystem: FUCDEGRA-NP